Cardiolipin Biosynthesis CL(14:1(9Z)/15:0/18:1(11Z)/25:0) (PW010799)

Organism: Saccharomyces cerevisiae S288C
Source: YMDB

Reactions of these enzymes among the pathway's metabolites:
1. PA(14:1(9Z)/15:0) + Hydrogen Ion + Cytidine triphosphate => Pyrophosphate + CDP-DG(14:1(9Z)/15:0); enzyme: Phosphatidate cytidylyltransferase (CDS1), Phosphatidate cytidylyltransferase, mitochondrial (TAM41)
2. CDP-DG(14:1(9Z)/15:0) + Glycerol 3-phosphate => PGP(16:0/16:0) + Hydrogen Ion + Cytidine monophosphate; enzyme: CDP-diacylglycerol--glycerol-3-phosphate 3-phosphatidyltransferase (PGS1)
3. PGP(16:0/16:0) + water => phosphate + PG(16:0/16:0); enzyme: Phosphatidylglycerophosphatase GEP4, mitochondrial (GEP4)
4. PG(16:0/16:0) + CDP-DG(18:1(11Z)/25:0) => Cytidine monophosphate + Hydrogen Ion + CL(14:1(9Z)/15:0/18:1(11Z)/25:0); enzyme: Cardiolipin synthase (CRD1)
5. CL(14:1(9Z)/15:0/18:1(11Z)/25:0) => 1-MLCL(0:0/16:0/16:0/16:0); enzyme: Cld1p (N1P9W4)
6. 2-MLCL(16:0/16:0/16:0/0:0) => CL(14:1(9Z)/15:0/18:1(11Z)/25:0); enzyme: Taz1p (N1NWI7)

Proteins:
Probable 1-acyl-sn-glycerol-3-phosphate acyltransferase (SLC1, YDL052C, P33333); Glycerol-3-phosphate O-acyltransferase 1 (GPT1, YBL011W, P32784); Glycerol-3-phosphate O-acyltransferase 2 (GPT2, YKR067W, P36148); Lysophospholipid acyltransferase (ALE1, YOR175C, Q08548); CDP-diacylglycerol--glycerol-3-phosphate 3-phosphatidyltransferase (PGS1, YCL004W, P25578); Phosphatidate cytidylyltransferase (CDS1, YBR029C, P38221); Cardiolipin synthase (CRD1, YDL142C, Q07560); Lipase 5 (TGL5, YOR081C, Q12043); Lipase 4 (TGL4, YKR089C, P36165); Phosphatidylglycerophosphatase GEP4, mitochondrial (GEP4, YHR100C, P38812); Taz1p (N1NWI7); Cld1p (N1P9W4); Mitochondrial distribution and morphology protein 35 (MDM35, YKL053C-A, O60200); Mitochondrial distribution and morphology protein 10 (MDM10, YAL010C, P18409); Maintenance of mitochondrial morphology protein 1 (MMM1, YLL006W, P41800); Mitochondrial distribution and morphology protein 34 (MDM34, YGL219C, P53083); Phosphatidate cytidylyltransferase, mitochondrial (TAM41, YGR046W, P53230); Protein UPS1, mitochondrial (UPS1, YLR193C, Q05776); Lysophosphatidic acid:oleoyl-CoA acyltransferase 1 (LOA1, YPR139C, Q06508); Mitochondrial distribution and morphology protein 12 (MDM12, YOL009C, Q92328)

Metabolites:
Coenzyme A; Glycerol 3-phosphate; Pyrophosphate; LPA(16:0/0:0); Cytidine triphosphate; Palmityl-CoA; Dihydroxyacetone phosphate; Cytidine monophosphate; NADPH; NADP; hexadec-2-enoyl-CoA; palmitoyl-CoA; hydron; water; phosphate; PA(16:0/16:1(9Z)); CL(14:1(9Z)/15:0/18:1(11Z)/25:0); 1-MLCL(0:0/16:0/16:0/16:0); 2-MLCL(16:0/16:0/16:0/0:0); CDP-DG(14:1(9Z)/15:0); CDP-DG(18:1(11Z)/25:0); PA(14:1(9Z)/15:0); PGP(16:0/16:0); PG(16:0/16:0); Glycerone phosphate